L-proline biosynthesis III in Isoalcanivorax pacificus
Subsystem of Alcanivorax-pacificus (paromita98/RECONSTRUCTION-OF-GENOME-SCALE-METABOLIC-MODEL), a genome-scale metabolic model of Isoalcanivorax pacificus. It holds 8 reactions.

reaction | equation | compartment | EC | gene rule | PMID
rxn00467_c0: L-Ornithine:2-oxo-acid aminotransferase | 2-Oxoglutarate + Ornithine ⇌ L-Glutamate + L-Glutamate5-semialdehyde | cytosol | 2.6.1.13 | - | -
rxn02374_c0: L-glutamate 5-semialdehyde dehydratase (spontaneous) | L-Glutamate5-semialdehyde → H2O + H+ + 1-Pyrroline-5-carboxylate | cytosol | - | - | -
rxn00929_c0: L-Proline:NAD+ 5-oxidoreductase | 2 H+ + NADH + 1-Pyrroline-5-carboxylate → NAD + L-Proline | cytosol | 1.5.1.2 | - | -
rxn13741_c0: proline oxidase | L-Proline + Ubiquinone-8 → H+ + 1-Pyrroline-5-carboxylate + Ubiquinol-8 | cytosol | 1.5.1.2 | - | -
rxn00931_c0: L-Proline:NADP+ 5-oxidoreductase | 2 H+ + NADPH + 1-Pyrroline-5-carboxylate → NADP + L-Proline | cytosol | 1.5.1.2 | - | -
rxn00468_c0: L-ornithine:2-oxoglutarate aminotransferase | 2-Oxoglutarate + Ornithine → H2O + H+ + L-Glutamate + 3,4-Dihydro-2H-Pyrrole-2-carboxylate | cytosol | 2.6.1.13 | - | -
rxn02356_c0: trans-4-Hydroxy-L-proline:NAD+ 5-oxidoreductase | NAD + trans-4-Hydroxy-L-proline → 2 H+ + NADH + 3-Hydroxy-L-1-pyrroline-5-carboxylate | cytosol | 1.5.1.2 | - | -
rxn02358_c0: trans-4-Hydroxy-L-proline:NADP+ 5-oxidoreductase | NADP + trans-4-Hydroxy-L-proline → 2 H+ + NADPH + 3-Hydroxy-L-1-pyrroline-5-carboxylate | cytosol | 1.5.1.2 | - | -